Cysteine and methionine metabolism in Mycobacterium kubicae
Subsystem of 120959.22 (emmamglass/ProbioticsAndWomensHealth), a genome-scale metabolic model of Mycobacterium kubicae. It holds 26 reactions and 34 genes.
The model file names no subsystems; reactions are grouped by the subsystem or pathway that their identifiers have in BiGG, VMH, KEGG or MetaCyc, so a group may be only a fragment of its pathway.
Identifiers like mli:MULP_03896 are KEGG genes, often of other species, which seem to stand in for this genome's matching genes.

1. Serine Acetyltransferase, EC 2.3.1.30
   L-Serine + Acetyl-CoA <=> O-Acetyl-L-serine + CoA  (cytosol)
   Genes: mli:MULP_03896 or mkn:MKAN_08710 or mpl:Mpal_1220

2. Cysteine Synthase, EC 2.5.1.47, 2.5.1.65
   H2S + O-Acetyl-L-serine => Acetate + L-Cysteine  (cytosol)
   Genes: mkn:MKAN_04640 or nfa:PNF1_240 or mit:OCO_03890 or pfla:Pflav_073950

3. Cysteine Dioxygenase, EC 1.13.11.20
   O2 + L-Cysteine <=> 3-Sulfinoalanine + H+  (cytosol)
   Genes: msd:MYSTI_00948

4. 3-Sulfino-L-Alanine:2-Oxoglutarate Aminotransferase, EC 2.6.1.1
   2-Oxoglutarate + 3-Sulfinoalanine <=> 3-Sulfinopyruvate + L-Glutamate  (cytosol)
   Genes: thef:E1B22_05355

5. L-Cysteate:2-oxoglutarate aminotransferase, EC 2.6.1.1
   L-Cysteate + 2-Oxoglutarate <=> 3-Sulfopyruvate + L-Glutamate  (cytosol)
   Genes: thef:E1B22_05355

6. CGT, EC 2.6.1.1, 2.6.1.3
   L-Glutamate + Mercaptopyruvate <=> 2-Oxoglutarate + L-Cysteine  (cytosol)
   Genes: thef:E1B22_05355

7. L-Cysteine Hydrogen-Sulfide-Lyase (Deaminating; Pyruvate-Forming), EC 4.1.99.1, 4.4.1.1, 4.4.1.28
   H2O + L-Cysteine => NH3 + Pyruvate + H+ + H2S  (cytosol)
   Genes: mmi:MMAR_3453

8. 3-Mercaptopyruvate:cyanide sulfurtransferase, EC 2.8.1.2
   Mercaptopyruvate + Sulfite <=> Pyruvate + H2S2O3  (cytosol)
   Genes: rop:ROP_30000 or mshg:MSG_04369 or mshg:MSG_01152 or gob:Gobs_1776 or mchi:AN480_10995

9. L-Cystine L-Cysteine-Lyase (Deaminating), EC 4.4.1.1, 4.4.1.8
   L-Cystine + H2O <=> Thiocysteine + NH3 + Pyruvate  (cytosol)
   Genes: mmi:MMAR_3453

10. O-Acetyl-L-Homoserine:Hydrogen Sulfide S-(3-Amino-3-Carboxypropyl)Transferase, EC 2.5.1.49, 4.2.99.10
   O-Acetyl-L-homoserine + H2S => Acetate + Homocysteine  (cytosol)
   Genes: mtu:Rv3340

11. 5-Methyltetrahydrofolate:L-homocysteine S-methyltransferase, EC 2.1.1.13
   Homocysteine + 5-Methyltetrahydrofolate <=> L-Methionine + Tetrahydrofolate  (cytosol)
   Genes: tpz:Tph_c06820 or daa:AKL17_2636 or mcz:BN45_50445

12. Methionine Adenosyltransferase, EC 2.5.1.6
   H2O + ATP + L-Methionine => Phosphate + PPi + S-Adenosyl-L-methionine + H+  (cytosol)
   Genes: mce:MCAN_14081 or tig:THII_2912

13. DNA (cytosine-5-)-methyltransferase, EC 2.1.1.37
   DNA cytosine + S-Adenosyl-L-methionine <=> DNA 5-methylcytosine + S-Adenosyl-homocysteine + H+  (cytosol)
   Genes: ank:AnaeK_3948

14. ADENOSYLHOMOCYSTEINASE-RXN, EC 3.3.1.1
   H2O + S-Adenosyl-homocysteine <=> Adenosine + Homocysteine  (cytosol)
   Genes: mbo:BQ2027_MB3276C

15. S-Adenosyl-L-methionine:L-homocysteine S-methyltransferase, EC 2.1.1.10
   S-Adenosyl-L-methionine + Homocysteine => S-Adenosyl-homocysteine + L-Methionine + H+  (cytosol)
   Genes: mxe:MYXE_18070

16. S-Adenosyl-L-homocysteine homocysteinylribohydrolase, EC 3.2.2.9
   H2O + S-Adenosyl-homocysteine <=> S-Ribosylhomocysteine + Adenine  (cytosol)
   Genes: mtl:CCDC5180_0082 or cfh:C1707_02040 or bagr:BA6348_10110

17. S-Methyl-5'-Thioadenosine:Phosphate S-Methyl-5-Thio-Alpha-D-Ribosyl-Transferase, EC 2.4.2.28
   methylthioribose-1-phosphate + Adenine => 5-Methylthioadenosine + Phosphate  (cytosol)
   Genes: thef:E1B22_09150 or mmi:MMAR_0881 or tmr:Tmar_1098

18. 5'-methylthioadenosine nucleosidase, EC 3.2.2.16, 3.2.2.9
   H2O + 5-Methylthioadenosine <=> 5-Methylthio-D-ribose + Adenine  (cytosol)
   Genes: mtl:CCDC5180_0082 or cfh:C1707_02040 or bagr:BA6348_10110

19. 5-Methyltetrahydropteroyltriglutamate---Homocysteine S-Methyltransferase, EC 2.1.1.14
   Homocysteine + 5-Methyltetrahydropteroyltri-L-glutamate => L-Methionine + Tetrahydropteroyltri-L-glutamate  (cytosol)
   Genes: mkn:MKAN_07725

20. O-Acetyl-L-Homoserine Succinate-Lyase (Adding Cysteine), EC 2.5.1.48
   L-Cysteine + O-Acetyl-L-homoserine => Acetate + H+ + Cystathionine  (cytosol)
   Genes: mmi:MMAR_4388

21. O-Succinylhomoserine (Thiol)-Lyase, EC 2.5.1.48, 4.2.99.9
   L-Cysteine + O-Succinyl-L-homoserine => Succinate + H+ + (2R)-2-azaniumyl-4-{[(2R)-2-azaniumyl-2-carboxylatoethyl]sulfanyl}butanoate  (cytosol)
   Genes: mmi:MMAR_4388

22. Beta-cystathionase, EC 4.4.1.8
   H2O + (2R)-2-azaniumyl-4-{[(2R)-2-azaniumyl-2-carboxylatoethyl]sulfanyl}butanoate => NH3 + Pyruvate + Homocysteine  (cytosol)
   Genes: mmi:MMAR_3453

23. (R)-2-hydroxyacid:NAD+ oxidoreductase, EC 1.1.1.272, 1.1.1.337
   (2R)-3-Sulfolactate + NAD <=> NADH + H+ + 3-Sulfopyruvate  (cytosol)
   Genes: mshg:MSG_03761

24. Homoserine O-Succinyltransferase, EC 2.3.1.46
   Succinyl-CoA + L-Homoserine => CoA + O-Succinyl-L-homoserine  (cytosol)
   Genes: mce:MCAN_33681

25. METBALT-RXN, EC 2.5.1.48, 4.3.1.-
   O-Succinyl-L-homoserine + H2O => NH3 + Succinate + H+ + 2-Oxobutyrate  (cytosol)
   Genes: mmi:MMAR_4388

26. Acetyl-CoA:L-homoserine O-acetyltransferase, EC 2.3.1.31
   Acetyl-CoA + L-Homoserine => CoA + O-Acetyl-L-homoserine  (cytosol)
   Genes: mce:MCAN_33681